One subsystem of AGORA2 Salmonella enterica subsp enterica serovar Agona str 10 A 05, a genome-scale metabolic model of Salmonella enterica subsp enterica serovar Agona str 10 A 05, version 2.01: 19 reactions and 18 genes.

1. 1-deoxy-D-xylulose 5-phosphate synthase, EC 4.1.3.37
   Glyceraldehyde 3-phosphate + H+ + Pyruvate → CO2 + 1-deoxy-D-xylulose 5-phosphate  (cytosol)
   Genes: 1265679.3.870.peg

2. 1-deoxy-D-xylulose reductoisomerase, reversible, EC 1.1.1.267
   1-deoxy-D-xylulose 5-phosphate + H+ + NADPH ⇌ 2-C-methyl-D-erythritol 4-phosphate + NADP+  (cytosol)
   Genes: SA10_RS26415 or WP_000811905.1

3. 2-C-methyl-D-erythritol 4-phosphate cytidylyltransferase, EC 2.7.7.60
   2-C-methyl-D-erythritol 4-phosphate + CTP + H+ → 4-(cytidine 5-diphospho)-2-C-methyl-D-erythritol + Diphosphate  (cytosol)
   Genes: WP_000741640.1 or SA10_RS08230

4. 4-(cytidine 5-diphospho)-2-C-methyl-D-erythritol kinase, EC 2.7.1.148
   4-(cytidine 5-diphospho)-2-C-methyl-D-erythritol + ATP → 2-phospho-4-(cytidine 5-diphospho)-2-C-methyl-D-erythritol + ADP + H+  (cytosol)
   Genes: SA10_RS17280

5. 2-C-methyl-D-erythritol 2,4-cyclodiphosphate synthase, EC 4.6.1.12
   2-phospho-4-(cytidine 5-diphospho)-2-C-methyl-D-erythritol → 2-C-methyl-D-erythritol 2,4-cyclodiphosphate + CMP  (cytosol)
   Genes: WP_001219244.1 or SA10_RS08225

6. 2C-methyl-D-erythritol 2,4 cyclodiphosphate dehydratase, EC 1.17.7.1
   2-C-methyl-D-erythritol 2,4-cyclodiphosphate + NADH → 1-hydroxy-2-methyl-2-(E)-butenyl 4-diphosphate + H2O + NAD+  (cytosol)
   Genes: SA10_RS19280

7. 1-hydroxy-2-methyl-2-(E)-butenyl 4-diphosphate reductase (dmpp), EC 1.17.1.2
   1-hydroxy-2-methyl-2-(E)-butenyl 4-diphosphate + H+ + NADH → Dimethylallyl diphosphate + H2O + NAD+  (cytosol)
   Genes: SA10_RS25450 or WP_001166428.1

8. Dimethylallyl-diphosphate:aspulvinone-E dimethylallyltransferase
   Aspulvinone E + 2 Dimethylallyl diphosphate ⇌ Aspulvinone H + 2 Diphosphate  (cytosol)
   Genes: SA10_RS23125

9. 4-hydroxy-3-methylbut-2-enyl diphosphate reductase (NADP), reversible, EC 1.17.1.2
   1-hydroxy-2-methyl-2-(E)-butenyl 4-diphosphate + H+ + NADPH ⇌ Dimethylallyl diphosphate + H2O + NADP+  (cytosol)
   Genes: SA10_RS25450 or WP_001166428.1

10. dimethylallyl-diphosphate:leachianone-G 2-dimethylallyltransferase
   Dimethylallyl diphosphate + Leachianone G ⇌ Diphosphate + Sophoraflavanone G  (cytosol)
   Genes: SA10_RS27110

11. dimethylallyl-diphosphate:naringenin 8-dimethylallyltransferase
   Dimethylallyl diphosphate + Naringenin ⇌ Flavaprenin + Diphosphate  (cytosol)
   Genes: WP_000139636.1 or SA10_RS23595

12. 1-hydroxy-2-methyl-2-(E)-butenyl 4-diphosphate reductase (ipdp), EC 1.17.1.2
   1-hydroxy-2-methyl-2-(E)-butenyl 4-diphosphate + H+ + NADH → H2O + Isopentenyl diphosphate + NAD+  (cytosol)
   Genes: WP_001166428.1 or SA10_RS25450

13. geranylgeranyltranstransferase, EC 2.5.1.81
   2-trans,6-trans,10-trans-geranylgeranyl diphosphate(3-) + Isopentenyl diphosphate → all-trans-Pentaprenyl diphosphate + Diphosphate  (cytosol)
   Genes: SA10_RS15300 or WP_001047354.1

14. trans-pentaprenyltranstransferase, EC 2.5.1.90
   Isopentenyl diphosphate + all-trans-Pentaprenyl diphosphate → all-trans-Hexaprenyl diphosphate + Diphosphate  (cytosol)
   Genes: SA10_RS15300 or WP_001047354.1

15. trans-hexaprenyltranstransferase, EC 2.5.1.30
   all-trans-Hexaprenyl diphosphate + Isopentenyl diphosphate → all-trans-Heptaprenyl diphosphate + Diphosphate  (cytosol)
   Genes: WP_001047354.1 or SA10_RS15300

16. all-trans-Heptaprenyltransferase, EC 2.5.1.90
   all-trans-Heptaprenyl diphosphate + Isopentenyl diphosphate → all-trans-Octaprenyl diphosphate + Diphosphate  (cytosol)
   Genes: SA10_RS15300 or WP_001047354.1

17. isopentenyl-diphosphateNAD(P)+ oxidoreductase, EC 1.17.1.2
   1-hydroxy-2-methyl-2-(E)-butenyl 4-diphosphate + H+ + NADPH → H2O + Isopentenyl diphosphate + NADP+  (cytosol)
   Genes: WP_001166428.1 or SA10_RS25450

18. S-prenyl-L-cysteine:oxygen oxidoreductase
   H2O + O2 + Prenyl-L-cysteine → L-cysteine + Hydrogen peroxide + Prenal  (cytosol)
   Genes: WP_000051466.1

19. solanesyl-diphosphate:4-hydroxybenzoate nonaprenyltransferase
   4-hydroxybenzoate + all-trans-Nonaprenyl diphosphate; solanesyl diphosphate ⇌ Nonaprenyl-4-hydroxybenzoate + Diphosphate  (cytosol)
   Genes: SA10_RS23125

Genes: SA10_RS17280, SA10_RS23125, SA10_RS25450, WP_001166428.1, SA10_RS26415, WP_000811905.1, 1265679.3.870.peg, SA10_RS15300, WP_001047354.1, SA10_RS27110, SA10_RS19280, WP_001219244.1, SA10_RS08225, WP_000741640.1, SA10_RS08230, WP_000139636.1, SA10_RS23595, WP_000051466.1

Subsystem: Terpenoid backbone biosynthesis